One subsystem of Gut microbiome atlas model msp_0760, a genome-scale metabolic model of Clostridium sp. 29 15 & CAG:265 (metagenomic species pangenome msp_0760): 4 reactions.
The model file names no subsystems; reactions are grouped by the subsystem or pathway that their identifiers have in BiGG, VMH, KEGG or MetaCyc, so a group may be only a fragment of its pathway.

1. Taurocholate amidohydrolase, EC 3.5.1.24
   H2O + Taurocholate <-> Taurine + Cholate  (cytosol)

2. chenodeoxycholoyltaurine amidohydrolase, EC 3.5.1.24, 3.5.1.74
   H2O + Taurochenodeoxycholate <-> Taurine + Chenodiol  (cytosol)

3. Glycochenodeoxycholate amidohydrolase, EC 3.5.1.24
   H2O + Glycochenodeoxycholate <-> Glycine + Chenodiol  (cytosol)

4. Glycocholate amidohydrolase, EC 3.5.1.24
   H2O + Glycocholate <-> Glycine + Cholate  (cytosol)

Subsystem: Primary bile acid biosynthesis